One subsystem of SRR9205572.asm1 (Gibbons-Lab/2021_microbiome_course_data), a genome-scale metabolic model of an organism or community that the file does not name: 5 reactions and 3 genes.
The model file names no subsystems; reactions are grouped by the subsystem or pathway that their identifiers have in BiGG, VMH, KEGG or MetaCyc, so a group may be only a fragment of its pathway.

reaction | equation | compartment | EC | gene rule | PMID
Hydroxymethylpyrimidine kinase (CTP) | 4-Amino-5-hydroxymethyl-2-methylpyrimidine + CTP → 4-Amino-2-methyl-5-phosphomethylpyrimidine + CDP + H+ | cytosol | - | k141_39_188 | -
Hydroxymethylpyrimidine kinase (UTP) | 4-Amino-5-hydroxymethyl-2-methylpyrimidine + UTP → 4-Amino-2-methyl-5-phosphomethylpyrimidine + H+ + UDP | cytosol | - | k141_39_188 | -
Hydroxymethylpyrimidine kinase (GTP) | 4-Amino-5-hydroxymethyl-2-methylpyrimidine + GTP → 4-Amino-2-methyl-5-phosphomethylpyrimidine + GDP + H+ | cytosol | - | k141_39_188 | -
5,10-methylenetetrahydrofolate reductase (FADH2) | FADH2 + H+ + 5,10-Methylenetetrahydrofolate → 5-Methyltetrahydrofolate + FAD | cytosol | 1.7.99.5 | k141_119_37 | -
Phosphopantothenate-cysteine ligase | D-4'-Phosphopantothenate + CTP + L-Cysteine → N-((R)-4-Phosphopantothenoyl)-L-cysteine + CDP + H+ + Phosphate | cytosol | 6.3.2.5 | k141_26_83 | -

Genes: k141_39_188, k141_119_37, k141_26_83

Subsystem: Vitamins and Cofactor Biosynthesis